Transport reactions in Homo sapiens (part 11 of 15)
Subsystem of ecModel_batch (SysBioChalmers/EnzymeConstrained_humanModels), a genome-scale metabolic model of Homo sapiens. It holds 3590 reactions and 330 genes.

- H+ [cytosol] + Arginyl-Arginine [cytosol] -> H+ [extracellular] + Arginyl-Arginine [extracellular]. Transport of ArgArg, Extracellular (reversible), encoded by SLC15A1.
- H+ [extracellular] + Arginyl-Arginyl-Lysine [extracellular] -> H+ [cytosol] + Arginyl-Arginyl-Lysine [cytosol]. Transport of ArgArgLys, Extracellular, encoded by SLC15A1.
- H+ [cytosol] + Arginyl-Arginyl-Lysine [cytosol] -> H+ [extracellular] + Arginyl-Arginyl-Lysine [extracellular]. Transport of ArgArgLys, Extracellular (reversible), encoded by SLC15A1.
- H+ [extracellular] + Arginyl-Arginyl-Metheonine [extracellular] -> H+ [cytosol] + Arginyl-Arginyl-Metheonine [cytosol]. Transport of ArgArgMet, Extracellular, encoded by SLC15A1.
- H+ [cytosol] + Arginyl-Arginyl-Metheonine [cytosol] -> H+ [extracellular] + Arginyl-Arginyl-Metheonine [extracellular]. Transport of ArgArgMet, Extracellular (reversible), encoded by SLC15A1.
- H+ [extracellular] + Arginyl-Cystinyl-Glycine [extracellular] -> H+ [cytosol] + Arginyl-Cystinyl-Glycine [cytosol]. Transport of ArgCysGly, Extracellular, encoded by SLC15A1.
- H+ [cytosol] + Arginyl-Cystinyl-Glycine [cytosol] -> H+ [extracellular] + Arginyl-Cystinyl-Glycine [extracellular]. Transport of ArgCysGly, Extracellular (reversible), encoded by SLC15A1.
- H+ [extracellular] + Arginyl-Cystinyl-Serine [extracellular] -> H+ [cytosol] + Arginyl-Cystinyl-Serine [cytosol]. Transport of ArgCysSer, Extracellular, encoded by SLC15A1.
- H+ [cytosol] + Arginyl-Cystinyl-Serine [cytosol] -> H+ [extracellular] + Arginyl-Cystinyl-Serine [extracellular]. Transport of ArgCysSer, Extracellular (reversible), encoded by SLC15A1.
- H+ [extracellular] + Arginyl-Glutamyl-Glutamate [extracellular] -> H+ [cytosol] + Arginyl-Glutamyl-Glutamate [cytosol]. Transport of ArgGluGlu, Extracellular, encoded by SLC15A1.
- H+ [cytosol] + Arginyl-Glutamyl-Glutamate [cytosol] -> H+ [extracellular] + Arginyl-Glutamyl-Glutamate [extracellular]. Transport of ArgGluGlu, Extracellular (reversible), encoded by SLC15A1.
- H+ [extracellular] + Arginyl-Glutamyl-Proline [extracellular] -> H+ [cytosol] + Arginyl-Glutamyl-Proline [cytosol]. Transport of ArgGluPro, Extracellular, encoded by SLC15A1.
- H+ [cytosol] + Arginyl-Glutamyl-Proline [cytosol] -> H+ [extracellular] + Arginyl-Glutamyl-Proline [extracellular]. Transport of ArgGluPro, Extracellular (reversible), encoded by SLC15A1.
- H+ [extracellular] + Arginyl-Glycyl-Glycine [extracellular] -> H+ [cytosol] + Arginyl-Glycyl-Glycine [cytosol]. Transport of ArgGlyGly, Extracellular, encoded by SLC15A1.
- H+ [cytosol] + Arginyl-Glycyl-Glycine [cytosol] -> H+ [extracellular] + Arginyl-Glycyl-Glycine [extracellular]. Transport of ArgGlyGly, Extracellular (reversible), encoded by SLC15A1.
- H+ [extracellular] + Arginyl-Histidyl-Threonine [extracellular] -> H+ [cytosol] + Arginyl-Histidyl-Threonine [cytosol]. Transport of ArgHisThr, Extracellular, encoded by SLC15A1.
- H+ [cytosol] + Arginyl-Histidyl-Threonine [cytosol] -> H+ [extracellular] + Arginyl-Histidyl-Threonine [extracellular]. Transport of ArgHisThr, Extracellular (reversible), encoded by SLC15A1.
- H+ [extracellular] + Arginyl-Leucyl-Phenylalanine [extracellular] -> H+ [cytosol] + Arginyl-Leucyl-Phenylalanine [cytosol]. Transport of ArgLeuPhe, Extracellular, encoded by SLC15A1.
- H+ [cytosol] + Arginyl-Leucyl-Phenylalanine [cytosol] -> H+ [extracellular] + Arginyl-Leucyl-Phenylalanine [extracellular]. Transport of ArgLeuPhe, Extracellular (reversible), encoded by SLC15A1.
- H+ [extracellular] + Arginyl-Lysyl-Aspartate [extracellular] -> H+ [cytosol] + Arginyl-Lysyl-Aspartate [cytosol]. Transport of ArgLysAsp, Extracellular, encoded by SLC15A1.
- H+ [cytosol] + Arginyl-Lysyl-Aspartate [cytosol] -> H+ [extracellular] + Arginyl-Lysyl-Aspartate [extracellular]. Transport of ArgLysAsp, Extracellular (reversible), encoded by SLC15A1.
- H+ [extracellular] + Arginyl-Phenylalanine-Arginine [extracellular] -> H+ [cytosol] + Arginyl-Phenylalanine-Arginine [cytosol]. Transport of ArgPheArg, Extracellular, encoded by SLC15A1.
- H+ [cytosol] + Arginyl-Phenylalanine-Arginine [cytosol] -> H+ [extracellular] + Arginyl-Phenylalanine-Arginine [extracellular]. Transport of ArgPheArg, Extracellular (reversible), encoded by SLC15A1.
- H+ [extracellular] + Arginyl-Prolyl-Methionine [extracellular] -> H+ [cytosol] + Arginyl-Prolyl-Methionine [cytosol]. Transport of ArgProMet, Extracellular, encoded by SLC15A1.
- H+ [cytosol] + Arginyl-Prolyl-Methionine [cytosol] -> H+ [extracellular] + Arginyl-Prolyl-Methionine [extracellular]. Transport of ArgProMet, Extracellular (reversible), encoded by SLC15A1.
- H+ [extracellular] + Arginyl-Prolyl-Threonine [extracellular] -> H+ [cytosol] + Arginyl-Prolyl-Threonine [cytosol]. Transport of ArgProThr, Extracellular, encoded by SLC15A1.
- H+ [cytosol] + Arginyl-Prolyl-Threonine [cytosol] -> H+ [extracellular] + Arginyl-Prolyl-Threonine [extracellular]. Transport of ArgProThr, Extracellular (reversible), encoded by SLC15A1.
- H+ [extracellular] + Arginyl-Seryl-Serine [extracellular] -> H+ [cytosol] + Arginyl-Seryl-Serine [cytosol]. Transport of ArgSerSer, Extracellular, encoded by SLC15A1.
- H+ [cytosol] + Arginyl-Seryl-Serine [cytosol] -> H+ [extracellular] + Arginyl-Seryl-Serine [extracellular]. Transport of ArgSerSer, Extracellular (reversible), encoded by SLC15A1.
- H+ [extracellular] + Argtyrval [extracellular] -> H+ [cytosol] + Argtyrval [cytosol]. Transport of ArgtyrVal, Extracellular, encoded by SLC15A1.
- H+ [cytosol] + Argtyrval [cytosol] -> H+ [extracellular] + Argtyrval [extracellular]. Transport of ArgtyrVal, Extracellular (reversible), encoded by SLC15A1.
- H+ [extracellular] + Arginyl-Valyl-Cysteine [extracellular] -> H+ [cytosol] + Arginyl-Valyl-Cysteine [cytosol]. Transport of ArgValCys, Extracellular, encoded by SLC15A1.
- H+ [cytosol] + Arginyl-Valyl-Cysteine [cytosol] -> H+ [extracellular] + Arginyl-Valyl-Cysteine [extracellular]. Transport of ArgValCys, Extracellular (reversible), encoded by SLC15A1.
- H+ [extracellular] + Arginyl-Valyl-Tryptophan [extracellular] -> H+ [cytosol] + Arginyl-Valyl-Tryptophan [cytosol]. Transport of ArgValTrp, Extracellular, encoded by SLC15A1.
- H+ [cytosol] + Arginyl-Valyl-Tryptophan [cytosol] -> H+ [extracellular] + Arginyl-Valyl-Tryptophan [extracellular]. Transport of ArgValTrp, Extracellular (reversible), encoded by SLC15A1.
- H+ [extracellular] + Asparaginyl-Asparaginyl-Arginine [extracellular] -> H+ [cytosol] + Asparaginyl-Asparaginyl-Arginine [cytosol]. Transport of AsnAsnArg, Extracellular, encoded by SLC15A1.
- H+ [cytosol] + Asparaginyl-Asparaginyl-Arginine [cytosol] -> H+ [extracellular] + Asparaginyl-Asparaginyl-Arginine [extracellular]. Transport of AsnAsnArg, Extracellular (reversible), encoded by SLC15A1.
- H+ [extracellular] + Asparaginyl-Cysteinyl-Cysteine [extracellular] -> H+ [cytosol] + Asparaginyl-Cysteinyl-Cysteine [cytosol]. Transport of AsnCysCys, Extracellular, encoded by SLC15A1.
- H+ [cytosol] + Asparaginyl-Cysteinyl-Cysteine [cytosol] -> H+ [extracellular] + Asparaginyl-Cysteinyl-Cysteine [extracellular]. Transport of AsnCysCys, Extracellular (reversible), encoded by SLC15A1.
- H+ [extracellular] + Asparaginyl-Methionyl-Proline [extracellular] -> H+ [cytosol] + Asparaginyl-Methionyl-Proline [cytosol]. Transport of AsnMetPro, Extracellular, encoded by SLC15A1.
- H+ [cytosol] + Asparaginyl-Methionyl-Proline [cytosol] -> H+ [extracellular] + Asparaginyl-Methionyl-Proline [extracellular]. Transport of AsnMetPro, Extracellular (reversible), encoded by SLC15A1.
- H+ [extracellular] + Asparaginyl-Phenylalanyl-Aspartate [extracellular] -> H+ [cytosol] + Asparaginyl-Phenylalanyl-Aspartate [cytosol]. Transport of AsnPheAsp, Extracellular, encoded by SLC15A1.
- H+ [cytosol] + Asparaginyl-Phenylalanyl-Aspartate [cytosol] -> H+ [extracellular] + Asparaginyl-Phenylalanyl-Aspartate [extracellular]. Transport of AsnPheAsp, Extracellular (reversible), encoded by SLC15A1.
- H+ [extracellular] + Asparaginyl-Phenylalanyl-Cysteine [extracellular] -> H+ [cytosol] + Asparaginyl-Phenylalanyl-Cysteine [cytosol]. Transport of AsnPheCys, Extracellular, encoded by SLC15A1.
- H+ [cytosol] + Asparaginyl-Phenylalanyl-Cysteine [cytosol] -> H+ [extracellular] + Asparaginyl-Phenylalanyl-Cysteine [extracellular]. Transport of AsnPheCys, Extracellular (reversible), encoded by SLC15A1.
- H+ [extracellular] + Asparaginyl-Tyrosyl-Glycine [extracellular] -> H+ [cytosol] + Asparaginyl-Tyrosyl-Glycine [cytosol]. Transport of AsntyrGly, Extracellular, encoded by SLC15A1.
- H+ [cytosol] + Asparaginyl-Tyrosyl-Glycine [cytosol] -> H+ [extracellular] + Asparaginyl-Tyrosyl-Glycine [extracellular]. Transport of AsntyrGly, Extracellular (reversible), encoded by SLC15A1.
- H+ [extracellular] + Asparaginyl-Tyrosyl-Phenylalanine [extracellular] -> H+ [cytosol] + Asparaginyl-Tyrosyl-Phenylalanine [cytosol]. Transport of AsntyrPhe, Extracellular, encoded by SLC15A1.
- H+ [cytosol] + Asparaginyl-Tyrosyl-Phenylalanine [cytosol] -> H+ [extracellular] + Asparaginyl-Tyrosyl-Phenylalanine [extracellular]. Transport of AsntyrPhe, Extracellular (reversible), encoded by SLC15A1.
- H+ [extracellular] + Asparaginyl-Tyrosyl-Threonine [extracellular] -> H+ [cytosol] + Asparaginyl-Tyrosyl-Threonine [cytosol]. Transport of AsntyrThr, Extracellular, encoded by SLC15A1.
- H+ [cytosol] + Asparaginyl-Tyrosyl-Threonine [cytosol] -> H+ [extracellular] + Asparaginyl-Tyrosyl-Threonine [extracellular]. Transport of AsntyrThr, Extracellular (reversible), encoded by SLC15A1.
- H+ [extracellular] + Asparaginyl-Alanyl-Arginine [extracellular] -> H+ [cytosol] + Asparaginyl-Alanyl-Arginine [cytosol]. Transport of AspAlaArg, Extracellular, encoded by SLC15A1.
- H+ [cytosol] + Asparaginyl-Alanyl-Arginine [cytosol] -> H+ [extracellular] + Asparaginyl-Alanyl-Arginine [extracellular]. Transport of AspAlaArg, Extracellular (reversible), encoded by SLC15A1.
- H+ [extracellular] + Aspartyl-Asparaginyl-Glutamate [extracellular] -> H+ [cytosol] + Aspartyl-Asparaginyl-Glutamate [cytosol]. Transport of AspAsnGlu, Extracellular, encoded by SLC15A1.
- H+ [cytosol] + Aspartyl-Asparaginyl-Glutamate [cytosol] -> H+ [extracellular] + Aspartyl-Asparaginyl-Glutamate [extracellular]. Transport of AspAsnGlu, Extracellular (reversible), encoded by SLC15A1.
- H+ [extracellular] + Aspartyl-Glutamate [extracellular] -> H+ [cytosol] + Aspartyl-Glutamate [cytosol]. Transport of AspGlu, Extracellular, encoded by SLC15A1.
- H+ [cytosol] + Aspartyl-Glutamate [cytosol] -> H+ [extracellular] + Aspartyl-Glutamate [extracellular]. Transport of AspGlu, Extracellular (reversible), encoded by SLC15A1.
- H+ [extracellular] + Aspartyl-Glutamyl-Proline [extracellular] -> H+ [cytosol] + Aspartyl-Glutamyl-Proline [cytosol]. Transport of AspGluPro, Extracellular, encoded by SLC15A1.
- H+ [cytosol] + Aspartyl-Glutamyl-Proline [cytosol] -> H+ [extracellular] + Aspartyl-Glutamyl-Proline [extracellular]. Transport of AspGluPro, Extracellular (reversible), encoded by SLC15A1.
- H+ [extracellular] + Aspartyl-Glutamyl-Tryptophan [extracellular] -> H+ [cytosol] + Aspartyl-Glutamyl-Tryptophan [cytosol]. Transport of AspGluTrp, Extracellular, encoded by SLC15A1.
- H+ [cytosol] + Aspartyl-Glutamyl-Tryptophan [cytosol] -> H+ [extracellular] + Aspartyl-Glutamyl-Tryptophan [extracellular]. Transport of AspGluTrp, Extracellular (reversible), encoded by SLC15A1.
- H+ [extracellular] + Aspartyl-Histidyl-Cysteine [extracellular] -> H+ [cytosol] + Aspartyl-Histidyl-Cysteine [cytosol]. Transport of AspHisCys, Extracellular, encoded by SLC15A1.
- H+ [cytosol] + Aspartyl-Histidyl-Cysteine [cytosol] -> H+ [extracellular] + Aspartyl-Histidyl-Cysteine [extracellular]. Transport of AspHisCys, Extracellular (reversible), encoded by SLC15A1.
- H+ [extracellular] + Aspartyl-Histidyl-Proline [extracellular] -> H+ [cytosol] + Aspartyl-Histidyl-Proline [cytosol]. Transport of AspHisPro, Extracellular, encoded by SLC15A1.
- H+ [cytosol] + Aspartyl-Histidyl-Proline [cytosol] -> H+ [extracellular] + Aspartyl-Histidyl-Proline [extracellular]. Transport of AspHisPro, Extracellular (reversible), encoded by SLC15A1.
- H+ [extracellular] + Aspartyl-Lysyl-Glutamate [extracellular] -> H+ [cytosol] + Aspartyl-Lysyl-Glutamate [cytosol]. Transport of AspLysGlu, Extracellular, encoded by SLC15A1.
- H+ [cytosol] + Aspartyl-Lysyl-Glutamate [cytosol] -> H+ [extracellular] + Aspartyl-Lysyl-Glutamate [extracellular]. Transport of AspLysGlu, Extracellular (reversible), encoded by SLC15A1.
- H+ [extracellular] + Aspartyl-Lysyl-Histidine [extracellular] -> H+ [cytosol] + Aspartyl-Lysyl-Histidine [cytosol]. Transport of AspLysHis, Extracellular, encoded by SLC15A1.
- H+ [cytosol] + Aspartyl-Lysyl-Histidine [cytosol] -> H+ [extracellular] + Aspartyl-Lysyl-Histidine [extracellular]. Transport of AspLysHis, Extracellular (reversible), encoded by SLC15A1.
- H+ [extracellular] + Aspartyl-Methionyl-Aspartate [extracellular] -> H+ [cytosol] + Aspartyl-Methionyl-Aspartate [cytosol]. Transport of AspMetAsp, Extracellular, encoded by SLC15A1.
- H+ [cytosol] + Aspartyl-Methionyl-Aspartate [cytosol] -> H+ [extracellular] + Aspartyl-Methionyl-Aspartate [extracellular]. Transport of AspMetAsp, Extracellular (reversible), encoded by SLC15A1.
- H+ [extracellular] + Aspartyl-Prolyl-Lysine [extracellular] -> H+ [cytosol] + Aspartyl-Prolyl-Lysine [cytosol]. Transport of AspProLys, Extracellular, encoded by SLC15A1.
- H+ [cytosol] + Aspartyl-Prolyl-Lysine [cytosol] -> H+ [extracellular] + Aspartyl-Prolyl-Lysine [extracellular]. Transport of AspProLys, Extracellular (reversible), encoded by SLC15A1.
- H+ [extracellular] + Aspartyl-Valyl-Asparagine [extracellular] -> H+ [cytosol] + Aspartyl-Valyl-Asparagine [cytosol]. Transport of AspValAsn, Extracellular, encoded by SLC15A1.
- H+ [cytosol] + Aspartyl-Valyl-Asparagine [cytosol] -> H+ [extracellular] + Aspartyl-Valyl-Asparagine [extracellular]. Transport of AspValAsn, Extracellular (reversible), encoded by SLC15A1.
- H+ [extracellular] + Cystyl-Asparaginyl-Methionine [extracellular] -> H+ [cytosol] + Cystyl-Asparaginyl-Methionine [cytosol]. Transport of CysAsnMet, Extracellular, encoded by SLC15A1.
- H+ [cytosol] + Cystyl-Asparaginyl-Methionine [cytosol] -> H+ [extracellular] + Cystyl-Asparaginyl-Methionine [extracellular]. Transport of CysAsnMet, Extracellular (reversible), encoded by SLC15A1.
- H+ [extracellular] + Cystyl-Aspartyl-Phenylalanine [extracellular] -> H+ [cytosol] + Cystyl-Aspartyl-Phenylalanine [cytosol]. Transport of CysAspPhe, Extracellular, encoded by SLC15A1.
- H+ [cytosol] + Cystyl-Aspartyl-Phenylalanine [cytosol] -> H+ [extracellular] + Cystyl-Aspartyl-Phenylalanine [extracellular]. Transport of CysAspPhe, Extracellular (reversible), encoded by SLC15A1.
- H+ [extracellular] + Cystyl-Cysteine [extracellular] -> H+ [cytosol] + Cystyl-Cysteine [cytosol]. Transport of CysCys, Extracellular, encoded by SLC15A1.
- H+ [cytosol] + Cystyl-Cysteine [cytosol] -> H+ [extracellular] + Cystyl-Cysteine [extracellular]. Transport of CysCys, Extracellular (reversible), encoded by SLC15A1.
- H+ [extracellular] + Cystyl-Glutaminyl-Methionine [extracellular] -> H+ [cytosol] + Cystyl-Glutaminyl-Methionine [cytosol]. Transport of CysGlnMet, Extracellular, encoded by SLC15A1.
- H+ [cytosol] + Cystyl-Glutaminyl-Methionine [cytosol] -> H+ [extracellular] + Cystyl-Glutaminyl-Methionine [extracellular]. Transport of CysGlnMet, Extracellular (reversible), encoded by SLC15A1.
- H+ [extracellular] + Cystyl-Glutamyl-Histidine [extracellular] -> H+ [cytosol] + Cystyl-Glutamyl-Histidine [cytosol]. Transport of CysGluHis, Extracellular, encoded by SLC15A1.
- H+ [cytosol] + Cystyl-Glutamyl-Histidine [cytosol] -> H+ [extracellular] + Cystyl-Glutamyl-Histidine [extracellular]. Transport of CysGluHis, Extracellular (reversible), encoded by SLC15A1.
- H+ [extracellular] + Cystyl-Glutamyl-Tryptophan [extracellular] -> H+ [cytosol] + Cystyl-Glutamyl-Tryptophan [cytosol]. Transport of CysGluTrp, Extracellular, encoded by SLC15A1.
- H+ [cytosol] + Cystyl-Glutamyl-Tryptophan [cytosol] -> H+ [extracellular] + Cystyl-Glutamyl-Tryptophan [extracellular]. Transport of CysGluTrp, Extracellular (reversible), encoded by SLC15A1.
- H+ [extracellular] + Cystyl-Leucyl-Threonine [extracellular] -> H+ [cytosol] + Cystyl-Leucyl-Threonine [cytosol]. Transport of CysLeuThr, Extracellular, encoded by SLC15A1.
- H+ [cytosol] + Cystyl-Leucyl-Threonine [cytosol] -> H+ [extracellular] + Cystyl-Leucyl-Threonine [extracellular]. Transport of CysLeuThr, Extracellular (reversible), encoded by SLC15A1.
- H+ [extracellular] + Cystyl-Seryl-Methionine [extracellular] -> H+ [cytosol] + Cystyl-Seryl-Methionine [cytosol]. Transport of CysSerMet, Extracellular, encoded by SLC15A1.
- H+ [cytosol] + Cystyl-Seryl-Methionine [cytosol] -> H+ [extracellular] + Cystyl-Seryl-Methionine [extracellular]. Transport of CysSerMet, Extracellular (reversible), encoded by SLC15A1.
- H+ [extracellular] + Cystyl-Tyrosyl-Asparagine [extracellular] -> H+ [cytosol] + Cystyl-Tyrosyl-Asparagine [cytosol]. Transport of CystyrAsn, Extracellular, encoded by SLC15A1.
- H+ [cytosol] + Cystyl-Tyrosyl-Asparagine [cytosol] -> H+ [extracellular] + Cystyl-Tyrosyl-Asparagine [extracellular]. Transport of CystyrAsn, Extracellular (reversible), encoded by SLC15A1.
- H+ [extracellular] + Glutaminyl-Asparaginyl-Glutamine [extracellular] -> H+ [cytosol] + Glutaminyl-Asparaginyl-Glutamine [cytosol]. Transport of GlnAsnGln, Extracellular, encoded by SLC15A1.
- H+ [cytosol] + Glutaminyl-Asparaginyl-Glutamine [cytosol] -> H+ [extracellular] + Glutaminyl-Asparaginyl-Glutamine [extracellular]. Transport of GlnAsnGln, Extracellular (reversible), encoded by SLC15A1.
- H+ [extracellular] + Glutaminyl-Histidyl-Histidine [extracellular] -> H+ [cytosol] + Glutaminyl-Histidyl-Histidine [cytosol]. Transport of GlnHisHis, Extracellular, encoded by SLC15A1.
- H+ [cytosol] + Glutaminyl-Histidyl-Histidine [cytosol] -> H+ [extracellular] + Glutaminyl-Histidyl-Histidine [extracellular]. Transport of GlnHisHis, Extracellular (reversible), encoded by SLC15A1.
- H+ [extracellular] + Glutaminyl-Histidyl-Lysine [extracellular] -> H+ [cytosol] + Glutaminyl-Histidyl-Lysine [cytosol]. Transport of GlnHisLys, Extracellular, encoded by SLC15A1.
- H+ [cytosol] + Glutaminyl-Histidyl-Lysine [cytosol] -> H+ [extracellular] + Glutaminyl-Histidyl-Lysine [extracellular]. Transport of GlnHisLys, Extracellular (reversible), encoded by SLC15A1.
- H+ [extracellular] + Glutaminyl-Lysyl-Lysine [extracellular] -> H+ [cytosol] + Glutaminyl-Lysyl-Lysine [cytosol]. Transport of GlnLysLys, Extracellular, encoded by SLC15A1.
- H+ [cytosol] + Glutaminyl-Lysyl-Lysine [cytosol] -> H+ [extracellular] + Glutaminyl-Lysyl-Lysine [extracellular]. Transport of GlnLysLys, Extracellular (reversible), encoded by SLC15A1.
- H+ [extracellular] + Glutaminyl-Lysyl-Tryptophan [extracellular] -> H+ [cytosol] + Glutaminyl-Lysyl-Tryptophan [cytosol]. Transport of GlnLysTrp, Extracellular, encoded by SLC15A1.
- H+ [cytosol] + Glutaminyl-Lysyl-Tryptophan [cytosol] -> H+ [extracellular] + Glutaminyl-Lysyl-Tryptophan [extracellular]. Transport of GlnLysTrp, Extracellular (reversible), encoded by SLC15A1.
- H+ [extracellular] + Glutaminyl-Prolyl-Glutamate [extracellular] -> H+ [cytosol] + Glutaminyl-Prolyl-Glutamate [cytosol]. Transport of GlnProGlu, Extracellular, encoded by SLC15A1.
- H+ [cytosol] + Glutaminyl-Prolyl-Glutamate [cytosol] -> H+ [extracellular] + Glutaminyl-Prolyl-Glutamate [extracellular]. Transport of GlnProGlu, Extracellular (reversible), encoded by SLC15A1.
- H+ [extracellular] + Glutaminyl-Tryptophanyl-Glutamate [extracellular] -> H+ [cytosol] + Glutaminyl-Tryptophanyl-Glutamate [cytosol]. Transport of GlnTrpGlu, Extracellular, encoded by SLC15A1.
- H+ [cytosol] + Glutaminyl-Tryptophanyl-Glutamate [cytosol] -> H+ [extracellular] + Glutaminyl-Tryptophanyl-Glutamate [extracellular]. Transport of GlnTrpGlu, Extracellular (reversible), encoded by SLC15A1.
- H+ [extracellular] + Glutaminyl-Tyrosyl-Leucine [extracellular] -> H+ [cytosol] + Glutaminyl-Tyrosyl-Leucine [cytosol]. Transport of GlntyrLeu, Extracellular, encoded by SLC15A1.
- H+ [cytosol] + Glutaminyl-Tyrosyl-Leucine [cytosol] -> H+ [extracellular] + Glutaminyl-Tyrosyl-Leucine [extracellular]. Transport of GlntyrLeu, Extracellular (reversible), encoded by SLC15A1.
- H+ [extracellular] + Glutaminyl-Arginyl-Leucine [extracellular] -> H+ [cytosol] + Glutaminyl-Arginyl-Leucine [cytosol]. Transport of GluArgLeu, Extracellular, encoded by SLC15A1.
- H+ [cytosol] + Glutaminyl-Arginyl-Leucine [cytosol] -> H+ [extracellular] + Glutaminyl-Arginyl-Leucine [extracellular]. Transport of GluArgLeu, Extracellular (reversible), encoded by SLC15A1.
- H+ [extracellular] + Glutaminyl-Asparaginyl-Leucine [extracellular] -> H+ [cytosol] + Glutaminyl-Asparaginyl-Leucine [cytosol]. Transport of GluAsnLeu, Extracellular, encoded by SLC15A1.
- H+ [cytosol] + Glutaminyl-Asparaginyl-Leucine [cytosol] -> H+ [extracellular] + Glutaminyl-Asparaginyl-Leucine [extracellular]. Transport of GluAsnLeu, Extracellular (reversible), encoded by SLC15A1.
- H+ [extracellular] + Glutamyl-Glutamate [extracellular] -> H+ [cytosol] + Glutamyl-Glutamate [cytosol]. Transport of GluGlu, Extracellular, encoded by SLC15A1.
- H+ [cytosol] + Glutamyl-Glutamate [cytosol] -> H+ [extracellular] + Glutamyl-Glutamate [extracellular]. Transport of GluGlu, Extracellular (reversible), encoded by SLC15A1.
- H+ [extracellular] + Glutamyl-Isoleucyl-Lysine [extracellular] -> H+ [cytosol] + Glutamyl-Isoleucyl-Lysine [cytosol]. Transport of GluIleLys, Extracellular, encoded by SLC15A1.
- H+ [cytosol] + Glutamyl-Isoleucyl-Lysine [cytosol] -> H+ [extracellular] + Glutamyl-Isoleucyl-Lysine [extracellular]. Transport of GluIleLys, Extracellular (reversible), encoded by SLC15A1.
- H+ [extracellular] + Glutamyl-Leucine [extracellular] -> H+ [cytosol] + Glutamyl-Leucine [cytosol]. Transport of GluLeu, Extracellular, encoded by SLC15A1.
- H+ [cytosol] + Glutamyl-Leucine [cytosol] -> H+ [extracellular] + Glutamyl-Leucine [extracellular]. Transport of GluLeu, Extracellular (reversible), encoded by SLC15A1.
- H+ [extracellular] + Glutamyl-Methionine [extracellular] -> H+ [cytosol] + Glutamyl-Methionine [cytosol]. Transport of GluMet, Extracellular, encoded by SLC15A1.
- H+ [cytosol] + Glutamyl-Methionine [cytosol] -> H+ [extracellular] + Glutamyl-Methionine [extracellular]. Transport of GluMet, Extracellular (reversible), encoded by SLC15A1.
- H+ [extracellular] + Glutamyl-Methioninyl-Histidine [extracellular] -> H+ [cytosol] + Glutamyl-Methioninyl-Histidine [cytosol]. Transport of GluMetHis, Extracellular, encoded by SLC15A1.
- H+ [cytosol] + Glutamyl-Methioninyl-Histidine [cytosol] -> H+ [extracellular] + Glutamyl-Methioninyl-Histidine [extracellular]. Transport of GluMetHis, Extracellular (reversible), encoded by SLC15A1.
- H+ [extracellular] + Glutamyl-Threonine [extracellular] -> H+ [cytosol] + Glutamyl-Threonine [cytosol]. Transport of GluThr, Extracellular, encoded by SLC15A1.
- H+ [cytosol] + Glutamyl-Threonine [cytosol] -> H+ [extracellular] + Glutamyl-Threonine [extracellular]. Transport of GluThr, Extracellular (reversible), encoded by SLC15A1.
- H+ [extracellular] + Glutamyl-Threonyl-Lysine [extracellular] -> H+ [cytosol] + Glutamyl-Threonyl-Lysine [cytosol]. Transport of GluThrLys, Extracellular, encoded by SLC15A1.
- H+ [cytosol] + Glutamyl-Threonyl-Lysine [cytosol] -> H+ [extracellular] + Glutamyl-Threonyl-Lysine [extracellular]. Transport of GluThrLys, Extracellular (reversible), encoded by SLC15A1.
- H+ [extracellular] + Glutamyl-Tryptophanyl-Alanine [extracellular] -> H+ [cytosol] + Glutamyl-Tryptophanyl-Alanine [cytosol]. Transport of GluTrpAla, Extracellular, encoded by SLC15A1.
- H+ [cytosol] + Glutamyl-Tryptophanyl-Alanine [cytosol] -> H+ [extracellular] + Glutamyl-Tryptophanyl-Alanine [extracellular]. Transport of GluTrpAla, Extracellular (reversible), encoded by SLC15A1.
- H+ [extracellular] + Glycyl-Histidyl-Asparagine [extracellular] -> H+ [cytosol] + Glycyl-Histidyl-Asparagine [cytosol]. Transport of GlyHisAsn, Extracellular, encoded by SLC15A1.
- H+ [cytosol] + Glycyl-Histidyl-Asparagine [cytosol] -> H+ [extracellular] + Glycyl-Histidyl-Asparagine [extracellular]. Transport of GlyHisAsn, Extracellular (reversible), encoded by SLC15A1.
- H+ [extracellular] + Glycyl-Histidyl-Lysine [extracellular] -> H+ [cytosol] + Glycyl-Histidyl-Lysine [cytosol]. Transport of GlyHisLys, Extracellular, encoded by SLC15A1.
- H+ [cytosol] + Glycyl-Histidyl-Lysine [cytosol] -> H+ [extracellular] + Glycyl-Histidyl-Lysine [extracellular]. Transport of GlyHisLys, Extracellular (reversible), encoded by SLC15A1.
- H+ [extracellular] + Glycyl-Lysyl-Cysteine [extracellular] -> H+ [cytosol] + Glycyl-Lysyl-Cysteine [cytosol]. Transport of GlyLysCys, Extracellular, encoded by SLC15A1.
- H+ [cytosol] + Glycyl-Lysyl-Cysteine [cytosol] -> H+ [extracellular] + Glycyl-Lysyl-Cysteine [extracellular]. Transport of GlyLysCys, Extracellular (reversible), encoded by SLC15A1.
- H+ [extracellular] + Glycyl-Lysyl-Phenylalanine [extracellular] -> H+ [cytosol] + Glycyl-Lysyl-Phenylalanine [cytosol]. Transport of GlyLysPhe, Extracellular, encoded by SLC15A1.
- H+ [cytosol] + Glycyl-Lysyl-Phenylalanine [cytosol] -> H+ [extracellular] + Glycyl-Lysyl-Phenylalanine [extracellular]. Transport of GlyLysPhe, Extracellular (reversible), encoded by SLC15A1.
- H+ [extracellular] + Glycyl-Tyrosyl-Lysine [extracellular] -> H+ [cytosol] + Glycyl-Tyrosyl-Lysine [cytosol]. Transport of GlytyrLys, Extracellular, encoded by SLC15A1.
- H+ [cytosol] + Glycyl-Tyrosyl-Lysine [cytosol] -> H+ [extracellular] + Glycyl-Tyrosyl-Lysine [extracellular]. Transport of GlytyrLys, Extracellular (reversible), encoded by SLC15A1.
- H+ [extracellular] + Glycyl-Valyl-Histidine [extracellular] -> H+ [cytosol] + Glycyl-Valyl-Histidine [cytosol]. Transport of GlyValHis, Extracellular, encoded by SLC15A1.
- H+ [cytosol] + Glycyl-Valyl-Histidine [cytosol] -> H+ [extracellular] + Glycyl-Valyl-Histidine [extracellular]. Transport of GlyValHis, Extracellular (reversible), encoded by SLC15A1.
- H+ [extracellular] + Histidyl-Arginyl-Cysteine [extracellular] -> H+ [cytosol] + Histidyl-Arginyl-Cysteine [cytosol]. Transport of HisArgCys, Extracellular, encoded by SLC15A1.
- H+ [cytosol] + Histidyl-Arginyl-Cysteine [cytosol] -> H+ [extracellular] + Histidyl-Arginyl-Cysteine [extracellular]. Transport of HisArgCys, Extracellular (reversible), encoded by SLC15A1.
- H+ [extracellular] + Histidyl-Arginyl-Serine [extracellular] -> H+ [cytosol] + Histidyl-Arginyl-Serine [cytosol]. Transport of HisArgSer, Extracellular, encoded by SLC15A1.
- H+ [cytosol] + Histidyl-Arginyl-Serine [cytosol] -> H+ [extracellular] + Histidyl-Arginyl-Serine [extracellular]. Transport of HisArgSer, Extracellular (reversible), encoded by SLC15A1.
- H+ [extracellular] + Histidyl-Aspartate [extracellular] -> H+ [cytosol] + Histidyl-Aspartate [cytosol]. Transport of HisAsp, Extracellular, encoded by SLC15A1.
- H+ [cytosol] + Histidyl-Aspartate [cytosol] -> H+ [extracellular] + Histidyl-Aspartate [extracellular]. Transport of HisAsp, Extracellular (reversible), encoded by SLC15A1.
- H+ [extracellular] + Histidyl-Cystyl-Cysteine [extracellular] -> H+ [cytosol] + Histidyl-Cystyl-Cysteine [cytosol]. Transport of HisCysCys, Extracellular, encoded by SLC15A1.
- H+ [cytosol] + Histidyl-Cystyl-Cysteine [cytosol] -> H+ [extracellular] + Histidyl-Cystyl-Cysteine [extracellular]. Transport of HisCysCys, Extracellular (reversible), encoded by SLC15A1.
- H+ [extracellular] + Histidyl-Glutaminyl-Alanine [extracellular] -> H+ [cytosol] + Histidyl-Glutaminyl-Alanine [cytosol]. Transport of HisGlnAla, Extracellular, encoded by SLC15A1.
- H+ [cytosol] + Histidyl-Glutaminyl-Alanine [cytosol] -> H+ [extracellular] + Histidyl-Glutaminyl-Alanine [extracellular]. Transport of HisGlnAla, Extracellular (reversible), encoded by SLC15A1.
- H+ [extracellular] + Histidyl-Glutamate [extracellular] -> H+ [cytosol] + Histidyl-Glutamate [cytosol]. Transport of HisGlu, Extracellular, encoded by SLC15A1.
- H+ [cytosol] + Histidyl-Glutamate [cytosol] -> H+ [extracellular] + Histidyl-Glutamate [extracellular]. Transport of HisGlu, Extracellular (reversible), encoded by SLC15A1.
- H+ [extracellular] + Histidyl-Glutamyl-Glutamine [extracellular] -> H+ [cytosol] + Histidyl-Glutamyl-Glutamine [cytosol]. Transport of HisGluGln, Extracellular, encoded by SLC15A1.
- H+ [cytosol] + Histidyl-Glutamyl-Glutamine [cytosol] -> H+ [extracellular] + Histidyl-Glutamyl-Glutamine [extracellular]. Transport of HisGluGln, Extracellular (reversible), encoded by SLC15A1.
- H+ [extracellular] + Histidyl-Lysyl-Lysine [extracellular] -> H+ [cytosol] + Histidyl-Lysyl-Lysine [cytosol]. Transport of HisGlyLys, Extracellular, encoded by SLC15A1.
- H+ [cytosol] + Histidyl-Lysyl-Lysine [cytosol] -> H+ [extracellular] + Histidyl-Lysyl-Lysine [extracellular]. Transport of HisGlyLys, Extracellular (reversible), encoded by SLC15A1.
- H+ [extracellular] + Histidyl-Histidyl-Lysine [extracellular] -> H+ [cytosol] + Histidyl-Histidyl-Lysine [cytosol]. Transport of HisHisLys, Extracellular, encoded by SLC15A1.
- H+ [cytosol] + Histidyl-Histidyl-Lysine [cytosol] -> H+ [extracellular] + Histidyl-Histidyl-Lysine [extracellular]. Transport of HisHisLys, Extracellular (reversible), encoded by SLC15A1.
- H+ [extracellular] + Histidyl-Lysyl-Alanine [extracellular] -> H+ [cytosol] + Histidyl-Lysyl-Alanine [cytosol]. Transport of HisLysAla, Extracellular, encoded by SLC15A1.
- H+ [cytosol] + Histidyl-Lysyl-Alanine [cytosol] -> H+ [extracellular] + Histidyl-Lysyl-Alanine [extracellular]. Transport of HisLysAla, Extracellular (reversible), encoded by SLC15A1.
- H+ [extracellular] + Histidyl-Lysyl-Glutamate [extracellular] -> H+ [cytosol] + Histidyl-Lysyl-Glutamate [cytosol]. Transport of HisLysGlu, Extracellular, encoded by SLC15A1.
- H+ [cytosol] + Histidyl-Lysyl-Glutamate [cytosol] -> H+ [extracellular] + Histidyl-Lysyl-Glutamate [extracellular]. Transport of HisLysGlu, Extracellular (reversible), encoded by SLC15A1.
- H+ [extracellular] + Histidyl-Lysyl-Isoleucine [extracellular] -> H+ [cytosol] + Histidyl-Lysyl-Isoleucine [cytosol]. Transport of HisLysIle, Extracellular, encoded by SLC15A1.
- H+ [cytosol] + Histidyl-Lysyl-Isoleucine [cytosol] -> H+ [extracellular] + Histidyl-Lysyl-Isoleucine [extracellular]. Transport of HisLysIle, Extracellular (reversible), encoded by SLC15A1.
- H+ [extracellular] + Histidyl-Lysyl-Threonine [extracellular] -> H+ [cytosol] + Histidyl-Lysyl-Threonine [cytosol]. Transport of HisLysThr, Extracellular, encoded by SLC15A1.
- H+ [cytosol] + Histidyl-Lysyl-Threonine [cytosol] -> H+ [extracellular] + Histidyl-Lysyl-Threonine [extracellular]. Transport of HisLysThr, Extracellular (reversible), encoded by SLC15A1.
- H+ [extracellular] + Histidyl-Lysyl-Valine [extracellular] -> H+ [cytosol] + Histidyl-Lysyl-Valine [cytosol]. Transport of HisLysVal, Extracellular, encoded by SLC15A1.
- H+ [cytosol] + Histidyl-Lysyl-Valine [cytosol] -> H+ [extracellular] + Histidyl-Lysyl-Valine [extracellular]. Transport of HisLysVal, Extracellular (reversible), encoded by SLC15A1.
- H+ [extracellular] + Histidyl-Methionine [extracellular] -> H+ [cytosol] + Histidyl-Methionine [cytosol]. Transport of HisMet, Extracellular, encoded by SLC15A1.
- H+ [cytosol] + Histidyl-Methionine [cytosol] -> H+ [extracellular] + Histidyl-Methionine [extracellular]. Transport of HisMet, Extracellular (reversible), encoded by SLC15A1.
- H+ [extracellular] + Histidyl-Methionyl-Glutamine [extracellular] -> H+ [cytosol] + Histidyl-Methionyl-Glutamine [cytosol]. Transport of HisMetGln, Extracellular, encoded by SLC15A1.
- H+ [cytosol] + Histidyl-Methionyl-Glutamine [cytosol] -> H+ [extracellular] + Histidyl-Methionyl-Glutamine [extracellular]. Transport of HisMetGln, Extracellular (reversible), encoded by SLC15A1.
- H+ [extracellular] + Histidyl-Phenylalanyl-Arginine [extracellular] -> H+ [cytosol] + Histidyl-Phenylalanyl-Arginine [cytosol]. Transport of HisPheArg, Extracellular, encoded by SLC15A1.
- H+ [cytosol] + Histidyl-Phenylalanyl-Arginine [cytosol] -> H+ [extracellular] + Histidyl-Phenylalanyl-Arginine [extracellular]. Transport of HisPheArg, Extracellular (reversible), encoded by SLC15A1.
- H+ [extracellular] + Histidyl-Prolyl-Lysine [extracellular] -> H+ [cytosol] + Histidyl-Prolyl-Lysine [cytosol]. Transport of HisProLys, Extracellular, encoded by SLC15A1.
- H+ [cytosol] + Histidyl-Prolyl-Lysine [cytosol] -> H+ [extracellular] + Histidyl-Prolyl-Lysine [extracellular]. Transport of HisProLys, Extracellular (reversible), encoded by SLC15A1.
- H+ [extracellular] + Histidyl-Tryptophanyl-Histidine [extracellular] -> H+ [cytosol] + Histidyl-Tryptophanyl-Histidine [cytosol]. Transport of HisTrpHis, Extracellular, encoded by SLC15A1.
- H+ [cytosol] + Histidyl-Tryptophanyl-Histidine [cytosol] -> H+ [extracellular] + Histidyl-Tryptophanyl-Histidine [extracellular]. Transport of HisTrpHis, Extracellular (reversible), encoded by SLC15A1.
- H+ [extracellular] + Isoleucyl-Arginyl-Isoleucine [extracellular] -> H+ [cytosol] + Isoleucyl-Arginyl-Isoleucine [cytosol]. Transport of IleArgIle, Extracellular, encoded by SLC15A1.
- H+ [cytosol] + Isoleucyl-Arginyl-Isoleucine [cytosol] -> H+ [extracellular] + Isoleucyl-Arginyl-Isoleucine [extracellular]. Transport of IleArgIle, Extracellular (reversible), encoded by SLC15A1.
- H+ [extracellular] + Isoleucyl-Asparaginyl-Histidine [extracellular] -> H+ [cytosol] + Isoleucyl-Asparaginyl-Histidine [cytosol]. Transport of IleAsnHis, Extracellular, encoded by SLC15A1.
- H+ [cytosol] + Isoleucyl-Asparaginyl-Histidine [cytosol] -> H+ [extracellular] + Isoleucyl-Asparaginyl-Histidine [extracellular]. Transport of IleAsnHis, Extracellular (reversible), encoded by SLC15A1.
- H+ [extracellular] + Isolecyl-Aspartate [extracellular] -> H+ [cytosol] + Isolecyl-Aspartate [cytosol]. Transport of IleAsp, Extracellular, encoded by SLC15A1.
- H+ [cytosol] + Isolecyl-Aspartate [cytosol] -> H+ [extracellular] + Isolecyl-Aspartate [extracellular]. Transport of IleAsp, Extracellular (reversible), encoded by SLC15A1.
- H+ [extracellular] + Isolecyl-Glutaminyl-Glutamate [extracellular] -> H+ [cytosol] + Isolecyl-Glutaminyl-Glutamate [cytosol]. Transport of IleGlnGlu, Extracellular, encoded by SLC15A1.
- H+ [cytosol] + Isolecyl-Glutaminyl-Glutamate [cytosol] -> H+ [extracellular] + Isolecyl-Glutaminyl-Glutamate [extracellular]. Transport of IleGlnGlu, Extracellular (reversible), encoded by SLC15A1.
- H+ [extracellular] + Isolecyl-Glycyl-Arginine [extracellular] -> H+ [cytosol] + Isolecyl-Glycyl-Arginine [cytosol]. Transport of IleGlyArg, Extracellular, encoded by SLC15A1.
- H+ [cytosol] + Isolecyl-Glycyl-Arginine [cytosol] -> H+ [extracellular] + Isolecyl-Glycyl-Arginine [extracellular]. Transport of IleGlyArg, Extracellular (reversible), encoded by SLC15A1.
- H+ [extracellular] + Isolecyl-Prolyl-Lysine [extracellular] -> H+ [cytosol] + Isolecyl-Prolyl-Lysine [cytosol]. Transport of IleProLys, Extracellular, encoded by SLC15A1.
- H+ [cytosol] + Isolecyl-Prolyl-Lysine [cytosol] -> H+ [extracellular] + Isolecyl-Prolyl-Lysine [extracellular]. Transport of IleProLys, Extracellular (reversible), encoded by SLC15A1.
- H+ [extracellular] + Isolecyl-Seryl-Arginine [extracellular] -> H+ [cytosol] + Isolecyl-Seryl-Arginine [cytosol]. Transport of IleSerArg, Extracellular, encoded by SLC15A1.
- H+ [cytosol] + Isolecyl-Seryl-Arginine [cytosol] -> H+ [extracellular] + Isolecyl-Seryl-Arginine [extracellular]. Transport of IleSerArg, Extracellular (reversible), encoded by SLC15A1.
- H+ [extracellular] + Isolecyl-Tryptophanyl-Tyrosine [extracellular] -> H+ [cytosol] + Isolecyl-Tryptophanyl-Tyrosine [cytosol]. Transport of IleTrptyr, Extracellular, encoded by SLC15A1.
- H+ [cytosol] + Isolecyl-Tryptophanyl-Tyrosine [cytosol] -> H+ [extracellular] + Isolecyl-Tryptophanyl-Tyrosine [extracellular]. Transport of IleTrptyr, Extracellular (reversible), encoded by SLC15A1.
- H+ [extracellular] + Leucyl-Alanyl-Arginine [extracellular] -> H+ [cytosol] + Leucyl-Alanyl-Arginine [cytosol]. Transport of LeuAlaArg, Extracellular, encoded by SLC15A1.
- H+ [cytosol] + Leucyl-Alanyl-Arginine [cytosol] -> H+ [extracellular] + Leucyl-Alanyl-Arginine [extracellular]. Transport of LeuAlaArg, Extracellular (reversible), encoded by SLC15A1.
- H+ [extracellular] + Leucyl-Asparaginyl-Aspartate [extracellular] -> H+ [cytosol] + Leucyl-Asparaginyl-Aspartate [cytosol]. Transport of LeuAsnAsp, Extracellular, encoded by SLC15A1.
- H+ [cytosol] + Leucyl-Asparaginyl-Aspartate [cytosol] -> H+ [extracellular] + Leucyl-Asparaginyl-Aspartate [extracellular]. Transport of LeuAsnAsp, Extracellular (reversible), encoded by SLC15A1.
- H+ [extracellular] + Leucyl-Aspartyl-Lysine [extracellular] -> H+ [cytosol] + Leucyl-Aspartyl-Lysine [cytosol]. Transport of LeuAspLys, Extracellular, encoded by SLC15A1.
- H+ [cytosol] + Leucyl-Aspartyl-Lysine [cytosol] -> H+ [extracellular] + Leucyl-Aspartyl-Lysine [extracellular]. Transport of LeuAspLys, Extracellular (reversible), encoded by SLC15A1.
- H+ [extracellular] + Leucyl-Leucyl-Tryptophan [extracellular] -> H+ [cytosol] + Leucyl-Leucyl-Tryptophan [cytosol]. Transport of LeuLeuTrp, Extracellular, encoded by SLC15A1.
- H+ [cytosol] + Leucyl-Leucyl-Tryptophan [cytosol] -> H+ [extracellular] + Leucyl-Leucyl-Tryptophan [extracellular]. Transport of LeuLeuTrp, Extracellular (reversible), encoded by SLC15A1.